One subsystem of SRR9274774.asm1 (Gibbons-Lab/2021_microbiome_course_data), a genome-scale metabolic model of an organism or community that the file does not name: 5 reactions and 3 genes.
The model file names no subsystems; reactions are grouped by the subsystem or pathway that their identifiers have in BiGG, VMH, KEGG or MetaCyc, so a group may be only a fragment of its pathway.

reaction | equation | compartment | EC | gene rule | PMID
L-aminoadipate-semialdehyde dehydrogenase (NADH) | L 2 Aminoadipate 6 semialdehyde + H2O + NAD+ -> L 2 Aminoadipate + 2 H+ + NADH | cytosol | 1.2.1.31 | - | -
2 aminoadipate transaminase | 2 Oxoadipate + L-Glutamate <-> L 2 Aminoadipate + 2-Oxoglutarate | cytosol | 2.6.1.39 | k141_31_17 or k141_53_33 | -
Glutaryl-CoA synthetase | ATP + CoA + Glutarate -> ADP + Glutaryl-CoA mitochondria + Phosphate | cytosol | 6.2.1.6 | k141_41_213 | -
Glutaryl CoAdihydrolipoamide S succinyltransferase | S-Glutaryldihydrolipoamide + CoA <-> Dihydrolipoamide + Glutaryl-CoA mitochondria | cytosol | 2.3.1.61 | - | -
2 Oxoadipatelipoamde 2 oxidoreductase decarboxylating and acceptor succinylating | 2 Oxoadipate + H+ + Lipoamide -> S-Glutaryldihydrolipoamide + CO2 | cytosol | 1.2.4.2 | - | -

Subsystem: Lysine metabolism